Fructose and mannose metabolism - Saccharolobus islandicus M.16.4
KEGG pathway sid00051
Organism: Saccharolobus islandicus M.16.4 (Prokaryotes > Archaea > Thermoproteota > Saccharolobus)
Projected from a reference pathway through KEGG orthologs, so not all of it need apply to this organism.
Class: Metabolism > Carbohydrate metabolism

GDP-Man biosynthesis, Fru-6P => GDP-Man (module M01000, complete in this genome):
(1) D-Fructose 6-phosphate <=> D-Mannose 6-phosphate. D-Mannose 6-phosphate <=> D-Fructose 6-phosphate (R00772, EC 5.3.1.8). Catalysed by glucose/mannose-6-phosphate isomerase: M164_0092.
(2) D-Mannose 6-phosphate <=> D-Mannose 1-phosphate (R01818, EC 5.4.2.8). Catalysed by phosphomannomutase / phosphoglucomutase: M164_1935.
(3) D-Mannose 1-phosphate => GDP-mannose. GTP + D-Mannose 1-phosphate <=> Diphosphate + GDP-mannose (R00885, EC 2.7.7.13). Catalysed by mannose-1-phosphate guanylyltransferase: M164_1832.

Further reactions:
D-Fructose 1,6-bisphosphate => D-Fructose 6-phosphate. D-Fructose 1,6-bisphosphate + H2O <=> D-Fructose 6-phosphate + Orthophosphate (R00762, EC 3.1.3.11). Catalysed by fructose 1,6-bisphosphate aldolase/phosphatase: M164_1862.
D-Fructose 1,6-bisphosphate <=> D-Glyceraldehyde 3-phosphate. D-Fructose 1,6-bisphosphate <=> Glycerone phosphate + D-Glyceraldehyde 3-phosphate (R01068, EC 4.1.2.13). Catalysed by fructose 1,6-bisphosphate aldolase/phosphatase: M164_1862; fructose-bisphosphate aldolase, class I: M164_2142.
D-Glyceraldehyde 3-phosphate <=> Glycerone phosphate (R01015, EC 5.3.1.1). Catalysed by triosephosphate isomerase (TIM): M164_2703.
D-Fructose 1-phosphate <=> Glycerone phosphate + D-Glyceraldehyde (R02568, EC 4.1.2.13). Catalysed by fructose 1,6-bisphosphate aldolase/phosphatase: M164_1862; fructose-bisphosphate aldolase, class I: M164_2142.
L-Rhamnonate => 2-Dehydro-3-deoxy-L-rhamnonate. L-Rhamnonate <=> 2-Dehydro-3-deoxy-L-rhamnonate + H2O (R03774, EC 4.2.1.90). Catalysed by L-rhamnonate dehydratase: M164_0596.
D-Sorbitol <=> D-Fructose. D-Sorbitol + NAD+ <=> D-Fructose + NADH + H+ (R00875, EC 1.1.1.14). Catalysed by L-iditol 2-dehydrogenase: M164_2134.

Modules complete in this genome:
GDP-Man biosynthesis, Fru-6P => GDP-Man (M01000)
